SH3 and cysteine-rich domain-containing protein 3 (gene STAC3, UniProt Q96MF2, HMDBP10948, locus 12q13.3) (part 2 of 2)

Organism: Homo sapiens

Associated metabolites
DG(22:0/22:0/0:0); DG(22:0/22:1(13Z)/0:0); DG(22:0/22:2(13Z,16Z)/0:0); DG(22:0/22:4(7Z,10Z,13Z,16Z)/0:0); DG(22:0/22:5(4Z,7Z,10Z,13Z,16Z)/0:0); DG(22:0/22:5(7Z,10Z,13Z,16Z,19Z)/0:0); DG(22:0/22:6(4Z,7Z,10Z,13Z,16Z,19Z)/0:0); DG(22:0/24:0/0:0); DG(22:0/24:1(15Z)/0:0); DG(22:1(13Z)/14:0/0:0); DG(22:1(13Z)/14:1(9Z)/0:0); DG(22:1(13Z)/15:0/0:0); DG(22:1(13Z)/16:0/0:0); DG(22:1(13Z)/16:1(9Z)/0:0); DG(22:1(13Z)/18:0/0:0); DG(22:1(13Z)/18:1(11Z)/0:0); DG(22:1(13Z)/18:1(9Z)/0:0); DG(22:1(13Z)/18:2(9Z,12Z)/0:0); DG(22:1(13Z)/18:3(6Z,9Z,12Z)/0:0); DG(22:1(13Z)/18:3(9Z,12Z,15Z)/0:0); DG(22:1(13Z)/18:4(6Z,9Z,12Z,15Z)/0:0); DG(22:1(13Z)/20:0/0:0); DG(22:1(13Z)/20:1(11Z)/0:0); DG(22:1(13Z)/20:2(11Z,14Z)/0:0); DG(22:1(13Z)/20:3(5Z,8Z,11Z)/0:0); DG(22:1(13Z)/20:3(8Z,11Z,14Z)/0:0); DG(22:1(13Z)/20:4(5Z,8Z,11Z,14Z)/0:0); DG(22:1(13Z)/20:4(8Z,11Z,14Z,17Z)/0:0); DG(22:1(13Z)/20:5(5Z,8Z,11Z,14Z,17Z)/0:0); DG(22:1(13Z)/22:0/0:0); DG(22:1(13Z)/22:1(13Z)/0:0); DG(22:1(13Z)/22:2(13Z,16Z)/0:0); DG(22:1(13Z)/22:4(7Z,10Z,13Z,16Z)/0:0); DG(22:1(13Z)/22:5(4Z,7Z,10Z,13Z,16Z)/0:0); DG(22:1(13Z)/22:5(7Z,10Z,13Z,16Z,19Z)/0:0); DG(22:1(13Z)/22:6(4Z,7Z,10Z,13Z,16Z,19Z)/0:0); DG(22:1(13Z)/24:0/0:0); DG(22:1(13Z)/24:1(15Z)/0:0); DG(22:2(13Z,16Z)/14:0/0:0); DG(22:2(13Z,16Z)/14:1(9Z)/0:0); DG(22:2(13Z,16Z)/15:0/0:0); DG(22:2(13Z,16Z)/16:0/0:0); DG(22:2(13Z,16Z)/16:1(9Z)/0:0); DG(22:2(13Z,16Z)/18:0/0:0); DG(22:2(13Z,16Z)/18:1(11Z)/0:0); DG(22:2(13Z,16Z)/18:1(9Z)/0:0); DG(22:2(13Z,16Z)/18:2(9Z,12Z)/0:0); DG(22:2(13Z,16Z)/18:3(6Z,9Z,12Z)/0:0); DG(22:2(13Z,16Z)/18:3(9Z,12Z,15Z)/0:0); DG(22:2(13Z,16Z)/18:4(6Z,9Z,12Z,15Z)/0:0); DG(22:2(13Z,16Z)/20:0/0:0); DG(22:2(13Z,16Z)/20:1(11Z)/0:0); DG(22:2(13Z,16Z)/20:2(11Z,14Z)/0:0); DG(22:2(13Z,16Z)/20:3(5Z,8Z,11Z)/0:0); DG(22:2(13Z,16Z)/20:3(8Z,11Z,14Z)/0:0); DG(22:2(13Z,16Z)/20:4(5Z,8Z,11Z,14Z)/0:0); DG(22:2(13Z,16Z)/20:4(8Z,11Z,14Z,17Z)/0:0); DG(22:2(13Z,16Z)/20:5(5Z,8Z,11Z,14Z,17Z)/0:0); DG(22:2(13Z,16Z)/22:0/0:0); DG(22:2(13Z,16Z)/22:1(13Z)/0:0); DG(22:2(13Z,16Z)/22:2(13Z,16Z)/0:0); DG(22:2(13Z,16Z)/22:4(7Z,10Z,13Z,16Z)/0:0); DG(22:2(13Z,16Z)/22:5(4Z,7Z,10Z,13Z,16Z)/0:0); DG(22:2(13Z,16Z)/22:5(7Z,10Z,13Z,16Z,19Z)/0:0); DG(22:2(13Z,16Z)/22:6(4Z,7Z,10Z,13Z,16Z,19Z)/0:0); DG(22:2(13Z,16Z)/24:0/0:0); DG(22:2(13Z,16Z)/24:1(15Z)/0:0); DG(22:4(7Z,10Z,13Z,16Z)/14:0/0:0); DG(22:4(7Z,10Z,13Z,16Z)/14:1(9Z)/0:0); DG(22:4(7Z,10Z,13Z,16Z)/15:0/0:0); DG(22:4(7Z,10Z,13Z,16Z)/16:0/0:0); DG(22:4(7Z,10Z,13Z,16Z)/16:1(9Z)/0:0); DG(22:4(7Z,10Z,13Z,16Z)/18:0/0:0); DG(22:4(7Z,10Z,13Z,16Z)/18:1(11Z)/0:0); DG(22:4(7Z,10Z,13Z,16Z)/18:1(9Z)/0:0); DG(22:4(7Z,10Z,13Z,16Z)/18:2(9Z,12Z)/0:0); DG(22:4(7Z,10Z,13Z,16Z)/18:3(6Z,9Z,12Z)/0:0); DG(22:4(7Z,10Z,13Z,16Z)/18:3(9Z,12Z,15Z)/0:0); DG(22:4(7Z,10Z,13Z,16Z)/18:4(6Z,9Z,12Z,15Z)/0:0); DG(22:4(7Z,10Z,13Z,16Z)/20:0/0:0); DG(22:4(7Z,10Z,13Z,16Z)/20:1(11Z)/0:0); DG(22:4(7Z,10Z,13Z,16Z)/20:2(11Z,14Z)/0:0); DG(22:4(7Z,10Z,13Z,16Z)/20:3(5Z,8Z,11Z)/0:0); DG(22:4(7Z,10Z,13Z,16Z)/20:3(8Z,11Z,14Z)/0:0); DG(22:4(7Z,10Z,13Z,16Z)/20:4(5Z,8Z,11Z,14Z)/0:0); DG(22:4(7Z,10Z,13Z,16Z)/20:4(8Z,11Z,14Z,17Z)/0:0); DG(22:4(7Z,10Z,13Z,16Z)/20:5(5Z,8Z,11Z,14Z,17Z)/0:0); DG(22:4(7Z,10Z,13Z,16Z)/22:0/0:0); DG(22:4(7Z,10Z,13Z,16Z)/22:1(13Z)/0:0); DG(22:4(7Z,10Z,13Z,16Z)/22:2(13Z,16Z)/0:0); DG(22:4(7Z,10Z,13Z,16Z)/22:4(7Z,10Z,13Z,16Z)/0:0); DG(22:4(7Z,10Z,13Z,16Z)/22:5(4Z,7Z,10Z,13Z,16Z)/0:0); DG(22:4(7Z,10Z,13Z,16Z)/22:5(7Z,10Z,13Z,16Z,19Z)/0:0); DG(22:4(7Z,10Z,13Z,16Z)/22:6(4Z,7Z,10Z,13Z,16Z,19Z)/0:0); DG(22:4(7Z,10Z,13Z,16Z)/24:0/0:0); DG(22:4(7Z,10Z,13Z,16Z)/24:1(15Z)/0:0); DG(22:5(4Z,7Z,10Z,13Z,16Z)/14:0/0:0); DG(22:5(4Z,7Z,10Z,13Z,16Z)/14:1(9Z)/0:0); DG(22:5(4Z,7Z,10Z,13Z,16Z)/15:0/0:0); DG(22:5(4Z,7Z,10Z,13Z,16Z)/16:0/0:0); DG(22:5(4Z,7Z,10Z,13Z,16Z)/16:1(9Z)/0:0); DG(22:5(4Z,7Z,10Z,13Z,16Z)/18:0/0:0); DG(22:5(4Z,7Z,10Z,13Z,16Z)/18:1(11Z)/0:0); DG(22:5(4Z,7Z,10Z,13Z,16Z)/18:1(9Z)/0:0); DG(22:5(4Z,7Z,10Z,13Z,16Z)/18:2(9Z,12Z)/0:0); DG(22:5(4Z,7Z,10Z,13Z,16Z)/18:3(6Z,9Z,12Z)/0:0); DG(22:5(4Z,7Z,10Z,13Z,16Z)/18:3(9Z,12Z,15Z)/0:0); DG(22:5(4Z,7Z,10Z,13Z,16Z)/18:4(6Z,9Z,12Z,15Z)/0:0); DG(22:5(4Z,7Z,10Z,13Z,16Z)/20:0/0:0); DG(22:5(4Z,7Z,10Z,13Z,16Z)/20:1(11Z)/0:0); DG(22:5(4Z,7Z,10Z,13Z,16Z)/20:2(11Z,14Z)/0:0); DG(22:5(4Z,7Z,10Z,13Z,16Z)/20:3(5Z,8Z,11Z)/0:0); DG(22:5(4Z,7Z,10Z,13Z,16Z)/20:3(8Z,11Z,14Z)/0:0); DG(22:5(4Z,7Z,10Z,13Z,16Z)/20:4(5Z,8Z,11Z,14Z)/0:0); DG(22:5(4Z,7Z,10Z,13Z,16Z)/20:4(8Z,11Z,14Z,17Z)/0:0); DG(22:5(4Z,7Z,10Z,13Z,16Z)/20:5(5Z,8Z,11Z,14Z,17Z)/0:0); DG(22:5(4Z,7Z,10Z,13Z,16Z)/22:0/0:0); DG(22:5(4Z,7Z,10Z,13Z,16Z)/22:1(13Z)/0:0); DG(22:5(4Z,7Z,10Z,13Z,16Z)/22:2(13Z,16Z)/0:0); DG(22:5(4Z,7Z,10Z,13Z,16Z)/22:4(7Z,10Z,13Z,16Z)/0:0); DG(22:5(4Z,7Z,10Z,13Z,16Z)/22:5(4Z,7Z,10Z,13Z,16Z)/0:0); DG(22:5(4Z,7Z,10Z,13Z,16Z)/22:5(7Z,10Z,13Z,16Z,19Z)/0:0); DG(22:5(4Z,7Z,10Z,13Z,16Z)/22:6(4Z,7Z,10Z,13Z,16Z,19Z)/0:0); DG(22:5(4Z,7Z,10Z,13Z,16Z)/24:0/0:0); DG(22:5(4Z,7Z,10Z,13Z,16Z)/24:1(15Z)/0:0); DG(22:5(7Z,10Z,13Z,16Z,19Z)/14:0/0:0); DG(22:5(7Z,10Z,13Z,16Z,19Z)/14:1(9Z)/0:0); DG(22:5(7Z,10Z,13Z,16Z,19Z)/15:0/0:0); DG(22:5(7Z,10Z,13Z,16Z,19Z)/16:0/0:0); DG(22:5(7Z,10Z,13Z,16Z,19Z)/16:1(9Z)/0:0); DG(22:5(7Z,10Z,13Z,16Z,19Z)/18:0/0:0); DG(22:5(7Z,10Z,13Z,16Z,19Z)/18:1(11Z)/0:0); DG(22:5(7Z,10Z,13Z,16Z,19Z)/18:1(9Z)/0:0); DG(22:5(7Z,10Z,13Z,16Z,19Z)/18:2(9Z,12Z)/0:0); DG(22:5(7Z,10Z,13Z,16Z,19Z)/18:3(6Z,9Z,12Z)/0:0); DG(22:5(7Z,10Z,13Z,16Z,19Z)/18:3(9Z,12Z,15Z)/0:0); DG(22:5(7Z,10Z,13Z,16Z,19Z)/18:4(6Z,9Z,12Z,15Z)/0:0); DG(22:5(7Z,10Z,13Z,16Z,19Z)/20:0/0:0); DG(22:5(7Z,10Z,13Z,16Z,19Z)/20:1(11Z)/0:0); DG(22:5(7Z,10Z,13Z,16Z,19Z)/20:2(11Z,14Z)/0:0); DG(22:5(7Z,10Z,13Z,16Z,19Z)/20:3(5Z,8Z,11Z)/0:0); DG(22:5(7Z,10Z,13Z,16Z,19Z)/20:3(8Z,11Z,14Z)/0:0); DG(22:5(7Z,10Z,13Z,16Z,19Z)/20:4(5Z,8Z,11Z,14Z)/0:0); DG(22:5(7Z,10Z,13Z,16Z,19Z)/20:4(8Z,11Z,14Z,17Z)/0:0); DG(22:5(7Z,10Z,13Z,16Z,19Z)/20:5(5Z,8Z,11Z,14Z,17Z)/0:0); DG(22:5(7Z,10Z,13Z,16Z,19Z)/22:0/0:0); DG(22:5(7Z,10Z,13Z,16Z,19Z)/22:1(13Z)/0:0); DG(22:5(7Z,10Z,13Z,16Z,19Z)/22:2(13Z,16Z)/0:0); DG(22:5(7Z,10Z,13Z,16Z,19Z)/22:4(7Z,10Z,13Z,16Z)/0:0); DG(22:5(7Z,10Z,13Z,16Z,19Z)/22:5(4Z,7Z,10Z,13Z,16Z)/0:0); DG(22:5(7Z,10Z,13Z,16Z,19Z)/22:5(7Z,10Z,13Z,16Z,19Z)/0:0); DG(22:5(7Z,10Z,13Z,16Z,19Z)/22:6(4Z,7Z,10Z,13Z,16Z,19Z)/0:0); DG(22:5(7Z,10Z,13Z,16Z,19Z)/24:0/0:0); DG(22:5(7Z,10Z,13Z,16Z,19Z)/24:1(15Z)/0:0); DG(22:6(4Z,7Z,10Z,13Z,16Z,19Z)/14:0/0:0); DG(22:6(4Z,7Z,10Z,13Z,16Z,19Z)/14:1(9Z)/0:0); DG(22:6(4Z,7Z,10Z,13Z,16Z,19Z)/15:0/0:0); DG(22:6(4Z,7Z,10Z,13Z,16Z,19Z)/16:0/0:0); DG(22:6(4Z,7Z,10Z,13Z,16Z,19Z)/16:1(9Z)/0:0); DG(22:6(4Z,7Z,10Z,13Z,16Z,19Z)/18:0/0:0); DG(22:6(4Z,7Z,10Z,13Z,16Z,19Z)/18:1(11Z)/0:0); DG(22:6(4Z,7Z,10Z,13Z,16Z,19Z)/18:1(9Z)/0:0); DG(22:6(4Z,7Z,10Z,13Z,16Z,19Z)/18:2(9Z,12Z)/0:0); DG(22:6(4Z,7Z,10Z,13Z,16Z,19Z)/18:3(6Z,9Z,12Z)/0:0); DG(22:6(4Z,7Z,10Z,13Z,16Z,19Z)/18:3(9Z,12Z,15Z)/0:0); DG(22:6(4Z,7Z,10Z,13Z,16Z,19Z)/18:4(6Z,9Z,12Z,15Z)/0:0); DG(22:6(4Z,7Z,10Z,13Z,16Z,19Z)/20:0/0:0); DG(22:6(4Z,7Z,10Z,13Z,16Z,19Z)/20:1(11Z)/0:0); DG(22:6(4Z,7Z,10Z,13Z,16Z,19Z)/20:2(11Z,14Z)/0:0); DG(22:6(4Z,7Z,10Z,13Z,16Z,19Z)/20:3(5Z,8Z,11Z)/0:0); DG(22:6(4Z,7Z,10Z,13Z,16Z,19Z)/20:3(8Z,11Z,14Z)/0:0); DG(22:6(4Z,7Z,10Z,13Z,16Z,19Z)/20:4(5Z,8Z,11Z,14Z)/0:0); DG(22:6(4Z,7Z,10Z,13Z,16Z,19Z)/20:4(8Z,11Z,14Z,17Z)/0:0); DG(22:6(4Z,7Z,10Z,13Z,16Z,19Z)/20:5(5Z,8Z,11Z,14Z,17Z)/0:0); DG(22:6(4Z,7Z,10Z,13Z,16Z,19Z)/22:0/0:0); DG(22:6(4Z,7Z,10Z,13Z,16Z,19Z)/22:1(13Z)/0:0); DG(22:6(4Z,7Z,10Z,13Z,16Z,19Z)/22:2(13Z,16Z)/0:0); DG(22:6(4Z,7Z,10Z,13Z,16Z,19Z)/22:4(7Z,10Z,13Z,16Z)/0:0); DG(22:6(4Z,7Z,10Z,13Z,16Z,19Z)/22:5(4Z,7Z,10Z,13Z,16Z)/0:0); DG(22:6(4Z,7Z,10Z,13Z,16Z,19Z)/22:5(7Z,10Z,13Z,16Z,19Z)/0:0); DG(22:6(4Z,7Z,10Z,13Z,16Z,19Z)/22:6(4Z,7Z,10Z,13Z,16Z,19Z)/0:0); DG(22:6(4Z,7Z,10Z,13Z,16Z,19Z)/24:0/0:0); DG(22:6(4Z,7Z,10Z,13Z,16Z,19Z)/24:1(15Z)/0:0); DG(24:0/14:0/0:0); DG(24:0/14:1(9Z)/0:0); DG(24:0/15:0/0:0); DG(24:0/16:0/0:0); DG(24:0/16:1(9Z)/0:0); DG(24:0/18:0/0:0); DG(24:0/18:1(11Z)/0:0); DG(24:0/18:1(9Z)/0:0); DG(24:0/18:2(9Z,12Z)/0:0); DG(24:0/18:3(6Z,9Z,12Z)/0:0); DG(24:0/18:3(9Z,12Z,15Z)/0:0); DG(24:0/18:4(6Z,9Z,12Z,15Z)/0:0); DG(24:0/20:0/0:0); DG(24:0/20:1(11Z)/0:0); DG(24:0/20:2(11Z,14Z)/0:0); DG(24:0/20:3(5Z,8Z,11Z)/0:0); DG(24:0/20:3(8Z,11Z,14Z)/0:0); DG(24:0/20:4(5Z,8Z,11Z,14Z)/0:0); DG(24:0/20:4(8Z,11Z,14Z,17Z)/0:0); DG(24:0/20:5(5Z,8Z,11Z,14Z,17Z)/0:0); DG(24:0/22:0/0:0); DG(24:0/22:1(13Z)/0:0); DG(24:0/22:2(13Z,16Z)/0:0); DG(24:0/22:4(7Z,10Z,13Z,16Z)/0:0); DG(24:0/22:5(4Z,7Z,10Z,13Z,16Z)/0:0); DG(24:0/22:5(7Z,10Z,13Z,16Z,19Z)/0:0); DG(24:0/22:6(4Z,7Z,10Z,13Z,16Z,19Z)/0:0); DG(24:0/24:0/0:0); DG(24:0/24:1(15Z)/0:0); DG(24:1(15Z)/14:0/0:0); DG(24:1(15Z)/14:1(9Z)/0:0); DG(24:1(15Z)/15:0/0:0); DG(24:1(15Z)/16:0/0:0); DG(24:1(15Z)/16:1(9Z)/0:0); DG(24:1(15Z)/18:0/0:0); DG(24:1(15Z)/18:1(11Z)/0:0); DG(24:1(15Z)/18:1(9Z)/0:0); DG(24:1(15Z)/18:2(9Z,12Z)/0:0); DG(24:1(15Z)/18:3(6Z,9Z,12Z)/0:0); DG(24:1(15Z)/18:3(9Z,12Z,15Z)/0:0); DG(24:1(15Z)/18:4(6Z,9Z,12Z,15Z)/0:0); DG(24:1(15Z)/20:0/0:0); DG(24:1(15Z)/20:1(11Z)/0:0); DG(24:1(15Z)/20:2(11Z,14Z)/0:0); DG(24:1(15Z)/20:3(5Z,8Z,11Z)/0:0); DG(24:1(15Z)/20:3(8Z,11Z,14Z)/0:0); DG(24:1(15Z)/20:4(5Z,8Z,11Z,14Z)/0:0); DG(24:1(15Z)/20:4(8Z,11Z,14Z,17Z)/0:0); DG(24:1(15Z)/20:5(5Z,8Z,11Z,14Z,17Z)/0:0); DG(24:1(15Z)/22:0/0:0); DG(24:1(15Z)/22:1(13Z)/0:0); DG(24:1(15Z)/22:2(13Z,16Z)/0:0); DG(24:1(15Z)/22:4(7Z,10Z,13Z,16Z)/0:0); DG(24:1(15Z)/22:5(4Z,7Z,10Z,13Z,16Z)/0:0); DG(24:1(15Z)/22:5(7Z,10Z,13Z,16Z,19Z)/0:0); DG(24:1(15Z)/22:6(4Z,7Z,10Z,13Z,16Z,19Z)/0:0); DG(24:1(15Z)/24:0/0:0); DG(24:1(15Z)/24:1(15Z)/0:0); DG(O-16:0/18:0/0:0); DG(O-18:0/2:0/0:0); DG(14:0/0:0/14:0); DG(14:0/0:0/15:0); DG(14:0/0:0/16:0); DG(14:0/0:0/18:0); DG(14:0/0:0/20:0); DG(14:0/0:0/22:0); DG(14:0/0:0/24:0); DG(14:0/0:0/14:1n5); DG(14:0/0:0/16:1n7); DG(14:0/0:0/18:1n7); DG(14:0/0:0/18:1n9); DG(14:0/0:0/20:1n9); DG(14:0/0:0/20:3n9); DG(14:0/0:0/22:1n9); DG(14:0/0:0/24:1n9); DG(14:0/0:0/18:2n6); DG(14:0/0:0/18:3n6); DG(14:0/0:0/20:2n6); DG(14:0/0:0/20:3n6); DG(14:0/0:0/20:4n6); DG(14:0/0:0/22:2n6); DG(14:0/0:0/22:4n6); DG(14:0/0:0/22:5n6); DG(14:0/0:0/18:3n3); DG(14:0/0:0/18:4n3); DG(14:0/0:0/20:4n3); DG(14:0/0:0/20:5n3); DG(14:0/0:0/22:5n3); DG(14:0/0:0/22:6n3); DG(15:0/0:0/15:0); DG(15:0/0:0/16:0); DG(15:0/0:0/18:0); DG(15:0/0:0/20:0); DG(15:0/0:0/22:0); DG(15:0/0:0/24:0); DG(15:0/0:0/14:1n5); DG(15:0/0:0/16:1n7); DG(15:0/0:0/18:1n7); DG(15:0/0:0/18:1n9); DG(15:0/0:0/20:1n9); DG(15:0/0:0/20:3n9); DG(15:0/0:0/22:1n9); DG(15:0/0:0/24:1n9); DG(15:0/0:0/18:2n6); DG(15:0/0:0/18:3n6); DG(15:0/0:0/20:2n6); DG(15:0/0:0/20:3n6); DG(15:0/0:0/20:4n6); DG(15:0/0:0/22:2n6); DG(15:0/0:0/22:4n6); DG(15:0/0:0/22:5n6); DG(15:0/0:0/18:3n3); DG(15:0/0:0/18:4n3); DG(15:0/0:0/20:4n3); DG(15:0/0:0/20:5n3); DG(15:0/0:0/22:5n3); DG(15:0/0:0/22:6n3); DG(16:0/0:0/18:0); DG(16:0/0:0/20:0); DG(16:0/0:0/22:0); DG(16:0/0:0/24:0); DG(16:0/0:0/14:1n5); DG(16:0/0:0/16:1n7); DG(16:0/0:0/18:1n7); DG(16:0/0:0/18:1n9); DG(16:0/0:0/20:1n9); DG(16:0/0:0/20:3n9); DG(16:0/0:0/22:1n9); DG(16:0/0:0/24:1n9); DG(16:0/0:0/18:2n6); DG(16:0/0:0/18:3n6); DG(16:0/0:0/20:2n6); DG(16:0/0:0/20:3n6); DG(16:0/0:0/20:4n6); DG(16:0/0:0/22:2n6); DG(16:0/0:0/22:4n6); DG(16:0/0:0/22:5n6); DG(16:0/0:0/18:3n3); DG(16:0/0:0/18:4n3); DG(16:0/0:0/20:4n3); DG(16:0/0:0/20:5n3); DG(16:0/0:0/22:5n3); DG(16:0/0:0/22:6n3); DG(18:0/0:0/18:0); DG(18:0/0:0/20:0); DG(18:0/0:0/22:0); DG(18:0/0:0/24:0); DG(18:0/0:0/14:1n5); DG(18:0/0:0/16:1n7); DG(18:0/0:0/18:1n7); DG(18:0/0:0/18:1n9); DG(18:0/0:0/20:1n9); DG(18:0/0:0/20:3n9); DG(18:0/0:0/22:1n9); DG(18:0/0:0/24:1n9); DG(18:0/0:0/18:2n6); DG(18:0/0:0/18:3n6); DG(18:0/0:0/20:2n6); DG(18:0/0:0/20:3n6); DG(18:0/0:0/20:4n6); DG(18:0/0:0/22:2n6); DG(18:0/0:0/22:4n6); DG(18:0/0:0/22:5n6); DG(18:0/0:0/18:3n3); DG(18:0/0:0/18:4n3); DG(18:0/0:0/20:4n3); DG(18:0/0:0/20:5n3); DG(18:0/0:0/22:5n3); DG(18:0/0:0/22:6n3); DG(20:0/0:0/20:0); DG(20:0/0:0/22:0); DG(20:0/0:0/24:0); DG(20:0/0:0/14:1n5); DG(20:0/0:0/16:1n7); DG(20:0/0:0/18:1n7); DG(20:0/0:0/18:1n9); DG(20:0/0:0/20:1n9); DG(20:0/0:0/20:3n9); DG(20:0/0:0/22:1n9); DG(20:0/0:0/24:1n9); DG(20:0/0:0/18:2n6); DG(20:0/0:0/18:3n6); DG(20:0/0:0/20:2n6); DG(20:0/0:0/20:3n6); DG(20:0/0:0/20:4n6); DG(20:0/0:0/22:2n6); DG(20:0/0:0/22:4n6); DG(20:0/0:0/22:5n6); DG(20:0/0:0/18:3n3); DG(20:0/0:0/18:4n3); DG(20:0/0:0/20:4n3); DG(20:0/0:0/20:5n3); DG(20:0/0:0/22:5n3); DG(20:0/0:0/22:6n3); DG(22:0/0:0/22:0); DG(22:0/0:0/24:0); DG(22:0/0:0/14:1n5); DG(22:0/0:0/16:1n7); DG(22:0/0:0/18:1n7); DG(22:0/0:0/18:1n9); DG(22:0/0:0/20:1n9); DG(22:0/0:0/20:3n9); DG(22:0/0:0/22:1n9); DG(22:0/0:0/24:1n9); DG(22:0/0:0/18:2n6); DG(22:0/0:0/18:3n6); DG(22:0/0:0/20:2n6); DG(22:0/0:0/20:3n6); DG(22:0/0:0/20:4n6); DG(22:0/0:0/22:2n6); DG(22:0/0:0/22:4n6); DG(22:0/0:0/22:5n6); DG(22:0/0:0/18:3n3); DG(22:0/0:0/18:4n3); DG(22:0/0:0/20:4n3); DG(22:0/0:0/20:5n3); DG(22:0/0:0/22:5n3); DG(22:0/0:0/22:6n3); DG(24:0/0:0/24:0); DG(24:0/0:0/14:1n5); DG(24:0/0:0/16:1n7); DG(24:0/0:0/18:1n7); DG(24:0/0:0/18:1n9); DG(24:0/0:0/20:1n9); DG(24:0/0:0/20:3n9); DG(24:0/0:0/22:1n9); DG(24:0/0:0/24:1n9); DG(24:0/0:0/18:2n6); DG(24:0/0:0/18:3n6); DG(24:0/0:0/20:2n6); DG(24:0/0:0/20:3n6); DG(24:0/0:0/20:4n6); DG(24:0/0:0/22:2n6); DG(24:0/0:0/22:4n6); DG(24:0/0:0/22:5n6); DG(24:0/0:0/18:3n3); DG(24:0/0:0/18:4n3); DG(24:0/0:0/20:4n3); DG(24:0/0:0/20:5n3); DG(24:0/0:0/22:5n3); DG(24:0/0:0/22:6n3); DG(14:1n5/0:0/14:1n5); DG(14:1n5/0:0/16:1n7); DG(14:1n5/0:0/18:1n7); DG(14:1n5/0:0/18:1n9); DG(14:1n5/0:0/20:1n9); DG(14:1n5/0:0/20:3n9); DG(14:1n5/0:0/22:1n9); DG(14:1n5/0:0/24:1n9); DG(14:1n5/0:0/18:2n6); DG(14:1n5/0:0/18:3n6); DG(14:1n5/0:0/20:2n6); DG(14:1n5/0:0/20:3n6); DG(14:1n5/0:0/20:4n6); DG(14:1n5/0:0/22:2n6); DG(14:1n5/0:0/22:4n6); DG(14:1n5/0:0/22:5n6); DG(14:1n5/0:0/18:3n3); DG(14:1n5/0:0/18:4n3); DG(14:1n5/0:0/20:4n3); DG(14:1n5/0:0/20:5n3); DG(14:1n5/0:0/22:5n3); DG(14:1n5/0:0/22:6n3); DG(16:1n7/0:0/16:1n7); DG(16:1n7/0:0/18:1n7); DG(16:1n7/0:0/18:1n9); DG(16:1n7/0:0/20:1n9); DG(16:1n7/0:0/20:3n9); DG(16:1n7/0:0/22:1n9); DG(16:1n7/0:0/24:1n9); DG(16:1n7/0:0/18:2n6); DG(16:1n7/0:0/18:3n6); DG(16:1n7/0:0/20:2n6); DG(16:1n7/0:0/20:3n6); DG(16:1n7/0:0/20:4n6); DG(16:1n7/0:0/22:2n6); DG(16:1n7/0:0/22:4n6); DG(16:1n7/0:0/22:5n6); DG(16:1n7/0:0/18:3n3); DG(16:1n7/0:0/18:4n3); DG(16:1n7/0:0/20:4n3); DG(16:1n7/0:0/20:5n3); DG(16:1n7/0:0/22:5n3); DG(16:1n7/0:0/22:6n3); DG(18:1n7/0:0/18:1n7); DG(18:1n7/0:0/18:1n9); DG(18:1n7/0:0/20:1n9); DG(18:1n7/0:0/20:3n9); DG(18:1n7/0:0/22:1n9); DG(18:1n7/0:0/24:1n9); DG(18:1n7/0:0/18:2n6); DG(18:1n7/0:0/18:3n6); DG(18:1n7/0:0/20:2n6); DG(18:1n7/0:0/20:3n6); DG(18:1n7/0:0/20:4n6); DG(18:1n7/0:0/22:2n6); DG(18:1n7/0:0/22:4n6); DG(18:1n7/0:0/22:5n6); DG(18:1n7/0:0/18:3n3); DG(18:1n7/0:0/18:4n3); DG(18:1n7/0:0/20:4n3); DG(18:1n7/0:0/20:5n3); DG(18:1n7/0:0/22:5n3); DG(18:1n7/0:0/22:6n3); DG(18:1n9/0:0/18:1n9); DG(18:1n9/0:0/20:1n9); DG(18:1n9/0:0/20:3n9); DG(18:1n9/0:0/22:1n9); DG(18:1n9/0:0/24:1n9); DG(18:1n9/0:0/18:2n6); DG(18:1n9/0:0/18:3n6); DG(18:1n9/0:0/20:2n6); DG(18:1n9/0:0/20:3n6); DG(18:1n9/0:0/20:4n6); DG(18:1n9/0:0/22:2n6); DG(18:1n9/0:0/22:4n6); DG(18:1n9/0:0/22:5n6); DG(18:1n9/0:0/18:3n3); DG(18:1n9/0:0/18:4n3); DG(18:1n9/0:0/20:4n3); DG(18:1n9/0:0/20:5n3); DG(18:1n9/0:0/22:5n3); DG(18:1n9/0:0/22:6n3); DG(20:1n9/0:0/20:1n9); DG(20:1n9/0:0/20:3n9); DG(20:1n9/0:0/22:1n9); DG(20:1n9/0:0/24:1n9); DG(20:1n9/0:0/18:2n6); DG(20:1n9/0:0/18:3n6); DG(20:1n9/0:0/20:2n6); DG(20:1n9/0:0/20:3n6); DG(20:1n9/0:0/20:4n6); DG(20:1n9/0:0/22:2n6); DG(20:1n9/0:0/22:4n6); DG(20:1n9/0:0/22:5n6); DG(20:1n9/0:0/18:3n3); DG(20:1n9/0:0/18:4n3); DG(20:1n9/0:0/20:4n3); DG(20:1n9/0:0/20:5n3); DG(20:1n9/0:0/22:5n3); DG(20:1n9/0:0/22:6n3); DG(20:3n9/0:0/20:3n9); DG(20:3n9/0:0/22:1n9); DG(20:3n9/0:0/24:1n9); DG(20:3n9/0:0/18:2n6); DG(20:3n9/0:0/18:3n6); DG(20:3n9/0:0/20:2n6); DG(20:3n9/0:0/20:3n6); DG(20:3n9/0:0/20:4n6); DG(20:3n9/0:0/22:2n6); DG(20:3n9/0:0/22:4n6); DG(20:3n9/0:0/22:5n6); DG(20:3n9/0:0/18:3n3); DG(20:3n9/0:0/18:4n3); DG(20:3n9/0:0/20:4n3); DG(20:3n9/0:0/20:5n3); DG(20:3n9/0:0/22:5n3); DG(20:3n9/0:0/22:6n3); DG(22:1n9/0:0/22:1n9); DG(22:1n9/0:0/24:1n9); DG(22:1n9/0:0/18:2n6); DG(22:1n9/0:0/18:3n6); DG(22:1n9/0:0/20:2n6); DG(22:1n9/0:0/20:3n6); DG(22:1n9/0:0/20:4n6); DG(22:1n9/0:0/22:2n6); DG(22:1n9/0:0/22:4n6); DG(22:1n9/0:0/22:5n6); DG(22:1n9/0:0/18:3n3); DG(22:1n9/0:0/18:4n3); DG(22:1n9/0:0/20:4n3); DG(22:1n9/0:0/20:5n3); DG(22:1n9/0:0/22:5n3); DG(22:1n9/0:0/22:6n3); DG(24:1n9/0:0/24:1n9); DG(24:1n9/0:0/18:2n6); DG(24:1n9/0:0/18:3n6); DG(24:1n9/0:0/20:2n6); DG(24:1n9/0:0/20:3n6); DG(24:1n9/0:0/20:4n6); DG(24:1n9/0:0/22:2n6); DG(24:1n9/0:0/22:4n6); DG(24:1n9/0:0/22:5n6); DG(24:1n9/0:0/18:3n3); DG(24:1n9/0:0/18:4n3); DG(24:1n9/0:0/20:4n3); DG(24:1n9/0:0/20:5n3); DG(24:1n9/0:0/22:5n3); DG(24:1n9/0:0/22:6n3); DG(18:2n6/0:0/18:2n6); DG(18:2n6/0:0/18:3n6); DG(18:2n6/0:0/20:2n6); DG(18:2n6/0:0/20:3n6); DG(18:2n6/0:0/20:4n6); DG(18:2n6/0:0/22:2n6); DG(18:2n6/0:0/22:4n6); DG(18:2n6/0:0/22:5n6); DG(18:2n6/0:0/18:3n3); DG(18:2n6/0:0/18:4n3); DG(18:2n6/0:0/20:4n3); DG(18:2n6/0:0/20:5n3); DG(18:2n6/0:0/22:5n3); DG(18:2n6/0:0/22:6n3); DG(18:3n6/0:0/18:3n6); DG(18:3n6/0:0/20:2n6); DG(18:3n6/0:0/20:3n6); DG(18:3n6/0:0/20:4n6); DG(18:3n6/0:0/22:2n6); DG(18:3n6/0:0/22:4n6); DG(18:3n6/0:0/22:5n6); DG(18:3n6/0:0/18:3n3); DG(18:3n6/0:0/18:4n3); DG(18:3n6/0:0/20:4n3); DG(18:3n6/0:0/20:5n3); DG(18:3n6/0:0/22:5n3); DG(18:3n6/0:0/22:6n3); DG(20:2n6/0:0/20:2n6); DG(20:2n6/0:0/20:3n6); DG(20:2n6/0:0/20:4n6); DG(20:2n6/0:0/22:2n6); DG(20:2n6/0:0/22:4n6); DG(20:2n6/0:0/22:5n6); DG(20:2n6/0:0/18:3n3); DG(20:2n6/0:0/18:4n3); DG(20:2n6/0:0/20:4n3); DG(20:2n6/0:0/20:5n3); DG(20:2n6/0:0/22:5n3); DG(20:2n6/0:0/22:6n3); DG(20:3n6/0:0/20:3n6); DG(20:3n6/0:0/20:4n6); DG(20:3n6/0:0/22:2n6); DG(20:3n6/0:0/22:4n6); DG(20:3n6/0:0/22:5n6); DG(20:3n6/0:0/18:3n3); DG(20:3n6/0:0/18:4n3); DG(20:3n6/0:0/20:4n3); DG(20:3n6/0:0/20:5n3); DG(20:3n6/0:0/22:5n3); DG(20:3n6/0:0/22:6n3); DG(20:4n6/0:0/20:4n6); DG(20:4n6/0:0/22:2n6); DG(20:4n6/0:0/22:4n6); DG(20:4n6/0:0/22:5n6); DG(20:4n6/0:0/18:3n3); DG(20:4n6/0:0/18:4n3); DG(20:4n6/0:0/20:4n3); DG(20:4n6/0:0/20:5n3); DG(20:4n6/0:0/22:5n3); DG(20:4n6/0:0/22:6n3); DG(22:2n6/0:0/22:2n6); DG(22:2n6/0:0/22:4n6); DG(22:2n6/0:0/22:5n6); DG(22:2n6/0:0/18:3n3); DG(22:2n6/0:0/18:4n3); DG(22:2n6/0:0/20:4n3); DG(22:2n6/0:0/20:5n3); DG(22:2n6/0:0/22:5n3); DG(22:2n6/0:0/22:6n3); DG(22:4n6/0:0/22:4n6); DG(22:4n6/0:0/22:5n6); DG(22:4n6/0:0/18:3n3); DG(22:4n6/0:0/18:4n3); DG(22:4n6/0:0/20:4n3); DG(22:4n6/0:0/20:5n3); DG(22:4n6/0:0/22:5n3); DG(22:4n6/0:0/22:6n3); DG(22:5n6/0:0/22:5n6); DG(22:5n6/0:0/18:3n3); DG(22:5n6/0:0/18:4n3); DG(22:5n6/0:0/20:4n3); DG(22:5n6/0:0/20:5n3); DG(22:5n6/0:0/22:5n3); DG(22:5n6/0:0/22:6n3); DG(18:3n3/0:0/18:3n3); DG(18:3n3/0:0/18:4n3); DG(18:3n3/0:0/20:4n3); DG(18:3n3/0:0/20:5n3); DG(18:3n3/0:0/22:5n3); DG(18:3n3/0:0/22:6n3); DG(18:4n3/0:0/18:4n3); DG(18:4n3/0:0/20:4n3); DG(18:4n3/0:0/20:5n3); DG(18:4n3/0:0/22:5n3); DG(18:4n3/0:0/22:6n3); DG(20:4n3/0:0/20:4n3); DG(20:4n3/0:0/20:5n3); DG(20:4n3/0:0/22:5n3); DG(20:4n3/0:0/22:6n3); DG(20:5n3/0:0/20:5n3); DG(20:5n3/0:0/22:5n3); DG(20:5n3/0:0/22:6n3); DG(22:5n3/0:0/22:5n3); DG(22:5n3/0:0/22:6n3); DG(22:6n3/0:0/22:6n3)

Gene Ontology
Process: intracellular signaling pathway; signaling; signaling pathway

References
PMID 14702039, PMID 15489334